A KEGG organism pathway
Organism: Aeromonas hydrophila ML09-119 (Prokaryotes > Bacteria > other Gammaproteobacteria > Aeromonas)
Projected from a reference pathway through KEGG orthologs, so not all of it need apply to this organism.

Interactions and regulation (reference wiring, genes placed by orthology)
* AHML_13415 [cheA]/AHML_07500 [cheA]/AHML_05475 [cheA] activates AHML_13405 [cheY]/AHML_07490 [cheY]/AHML_05485 [cheY], AHML_13435 [cheB]/AHML_07505 [cheB]/AHML_05445 [cheB] and AHML_15315 [cheV] group (AHML_15315 [cheV], AHML_20345 [cheV], AHML_05325 [cheV], AHML_18515 [cheV]) by phosphorylation.
* AHML_13435 [cheB]/AHML_07505 [cheB]/AHML_05445 [cheB] activates and inhibits AHML_02095 [mcp] group (AHML_02095 [mcp], AHML_03130 [mcp], AHML_11785 [mcp], AHML_20440 [mcp], AHML_16610 [mcp], AHML_03945 [mcp], AHML_08175 [mcp], AHML_16845 [mcp], AHML_20900 [mcp], AHML_08300 [mcp], AHML_17135 [mcp], AHML_13040 [mcp], AHML_17185 [mcp], AHML_21520 [mcp], AHML_04610 [mcp], AHML_08835 [mcp], AHML_08895 [mcp], AHML_13420 [mcp], AHML_13445 [mcp], AHML_21585 [mcp], AHML_21720 [mcp], AHML_13810 [mcp], AHML_17980 [mcp], AHML_09470 [mcp], AHML_13960 [mcp], AHML_05470 [mcp], AHML_05490 [mcp], AHML_18365 [mcp], AHML_06110 [mcp], AHML_19145 [mcp], AHML_10680 [mcp]) and AHML_16695 [aer] group (AHML_16695 [aer], AHML_18845 [aer], AHML_03270 [aer], AHML_14140 [aer]) by demethylation.
* AHML_16695 [aer] group activates the complex of AHML_13425 [cheW] group (AHML_13425 [cheW], AHML_07525 [cheW], AHML_07530 [cheW], AHML_05465 [cheW]) + AHML_13415 [cheA]/AHML_07500 [cheA]/AHML_05475 [cheA].
* AHML_02095 [mcp] group activates the complex of AHML_13425 [cheW] group + AHML_13415 [cheA]/AHML_07500 [cheA]/AHML_05475 [cheA].
* AHML_13405 [cheY]/AHML_07490 [cheY]/AHML_05485 [cheY] acts indirectly on the complex of AHML_07440 [fliN] + fliM + fliG.
* The complex of AHML_07440 [fliN] + fliM + fliG acts indirectly on the complex of AHML_07510 [motA]/AHML_17725 [motA]/AHML_09820 [motA] + motB/AHML_07515 [motB].
* AHML_05450 [cheD] activates AHML_02095 [mcp] group and AHML_16695 [aer] group.
* AHML_15310 [cheR]/AHML_13430 [cheR]/AHML_05455 [cheR] activates and inhibits AHML_02095 [mcp] group and AHML_16695 [aer] group by methylation.
* AHML_07495 [cheZ] inhibits AHML_13405 [cheY]/AHML_07490 [cheY]/AHML_05485 [cheY] by dephosphorylation.
* AHML_19335 [cheX] inhibits AHML_13405 [cheY]/AHML_07490 [cheY]/AHML_05485 [cheY] by dephosphorylation.
* AHML_07440 [fliN] inhibits AHML_13405 [cheY]/AHML_07490 [cheY]/AHML_05485 [cheY] by dephosphorylation.
* Maltose activates malE.
* D-Ribose activates AHML_11375 [rbsB].
* D-Galactose activates AHML_21600 [mglB].

Genes
* AHML_02095: chemotaxis protein [K03406]
* AHML_03130: methyl-accepting chemotaxis protein [K03406]
* AHML_11785: methyl-accepting chemotaxis protein [K03406]
* AHML_20440: methyl-accepting chemotaxis protein [K03406]
* AHML_16610: methyl-accepting chemotaxis protein [K03406]
* AHML_03945: methyl-accepting chemotaxis protein [K03406]
* AHML_08175: methyl-accepting chemotaxis protein [K03406]
* AHML_16845: methyl-accepting chemotaxis protein [K03406]
* AHML_20900: methyl-accepting chemotaxis protein [K03406]
* AHML_08300: methyl-accepting chemotaxis protein [K03406]
* AHML_17135: methyl-accepting chemotaxis protein [K03406]
* AHML_13040: methyl-accepting chemotaxis protein [K03406]
* AHML_17185: methyl-accepting chemotaxis protein [K03406]
* AHML_21520: methyl-accepting chemotaxis protein [K03406]
* AHML_04610: chemotaxis transducer [K03406]
* AHML_08835: methyl-accepting chemotaxis protein [K03406]
* AHML_08895: methyl-accepting chemotaxis protein [K03406]
* AHML_13420: methyl-accepting chemotaxis protein [K03406]
* AHML_13445: methyl-accepting chemotaxis protein [K03406]
* AHML_21585: methyl-accepting chemotaxis protein [K03406]
* AHML_21720: methyl-accepting chemotaxis protein [K03406]
* AHML_13810: methyl-accepting chemotaxis protein [K03406]
* AHML_17980: methyl-accepting chemotaxis protein [K03406]
* AHML_09470: methyl-accepting chemotaxis protein [K03406]
* AHML_13960: methyl-accepting chemotaxis protein [K03406]
* AHML_05470: methyl-accepting chemotaxis protein [K03406]
* AHML_05490: methyl-accepting chemotaxis protein [K03406]
* AHML_18365: methyl-accepting chemotaxis transducer [K03406]
* AHML_06110: methyl-accepting chemotaxis protein [K03406]
* AHML_19145: methyl-accepting chemotaxis protein [K03406]
* AHML_10680: methyl-accepting chemotaxis protein [K03406]
* AHML_16695: aerotaxis receptor Aer [K03776]
* AHML_18845: aerotaxis receptor Aer [K03776]
* AHML_03270: aerotaxis receptor Aer [K03776]
* AHML_14140: aerotaxis receptor Aer [K03776]
* malE (AHML_09155): maltose ABC transporter periplasmic protein [K10108]
* AHML_11375: D-ribose transporter subunit RbsB [K10439]
* AHML_21600: methyl-galactoside ABC transporter galactose-binding periplasmic protein MglB [K10540]
* AHML_13415: chemotaxis protein [K03407; EC 2.7.13.3]
* AHML_07500: chemotaxis protein CheA [K03407; EC 2.7.13.3]
* AHML_05475: chemotaxis protein CheA [K03407; EC 2.7.13.3]
* AHML_13425: chemotaxis protein CheW [K03408]
* AHML_07525: chemotaxis protein CheW [K03408]
* AHML_07530: CheW-like protein [K03408]
* AHML_05465: chemotaxis protein CheW [K03408]
* AHML_13405: hypothetical protein [K03413]
* AHML_07490: chemotaxis protein CheY [K03413]
* AHML_05485: chemotaxis protein CheY [K03413]
* AHML_07495: chemotaxis protein CheZ [K03414]
* AHML_19335: CheC-like protein [K03409]
* AHML_13435: chemotaxis-specific methylesterase [K03412; EC 3.1.1.61, 3.5.1.44]
* AHML_07505: chemotaxis-specific protein-glutamate methyltransferase [K03412; EC 3.1.1.61, 3.5.1.44]
* AHML_05445: chemotaxis-specific protein-glutamate methyltransferase [K03412; EC 3.1.1.61, 3.5.1.44]
* AHML_15315: CheV [K03415]
* AHML_20345: chemotaxis protein CheV [K03415]
* AHML_05325: chemotaxis protein CheV [K03415]
* AHML_18515: chemotaxis protein CheV [K03415]
* AHML_05450: chemoreceptor glutamine deamidase CheD [K03411; EC 3.5.1.44]
* AHML_15310: chemotaxis protein CheR [K00575; EC 2.1.1.80]
* AHML_13430: chemotaxis protein CheR [K00575; EC 2.1.1.80]
* AHML_05455: chemotaxis protein CheR [K00575; EC 2.1.1.80]
* fliG (AHML_07405): flagellar motor switch protein G [K02410]
* fliM (AHML_07435): flagellar motor switch protein FliM [K02416]
* AHML_07440: flagellar motor switch protein FliN [K02417]
* AHML_07510: chemotaxis protein MotA [K02556]
* AHML_17725: chemotaxis protein PomA [K02556]
* AHML_09820: chemotaxis protein MotA [K02556]
* motB (AHML_17720): flagellar motor protein MotB [K02557]
* AHML_07515: ompA family protein [K02557]
* motB (AHML_09815): flagellar motor protein MotB [K02557]

This pathway is Bacterial chemotaxis - Aeromonas hydrophila ML09-119.
KEGG pathway ahy02030
Class: Cellular Processes > Cell motility
